One subsystem of Lactobacillus casei UW4 (Tjmoutinho/Lactobacillus), a genome-scale metabolic model of Lacticaseibacillus casei UW4: 9 reactions and 13 genes.
The model file names no subsystems; reactions are grouped by the subsystem or pathway that their identifiers have in BiGG, VMH, KEGG or MetaCyc, so a group may be only a fragment of its pathway.

1. acetyl-CoA:L-serine O-acetyltransferase, EC 2.3.1.30
   Acetyl-CoA + L-Serine → CoA + O-Acetyl-L-serine  (cytosol)
   Genes: 1051661_._3_._peg_._2793

2. O3-acetyl-L-serine:hydrogen-sulfide 2-amino-2-carboxyethyltransferase, EC 2.5.1.47, 2.5.1.65
   H2S + O-Acetyl-L-serine → Acetate + L-Cysteine  (cytosol)
   Genes: 1051661_._3_._peg_._499

3. L-Cysteine hydrogen-sulfide-lyase (deaminating; pyruvate-forming), EC 4.1.99.1, 4.4.1.1, 4.4.1.28
   H2O + L-Cysteine → NH3 + Pyruvate + H+ + H2S  (cytosol)
   Genes: (1051661_._3_._peg_._2792 or 1051661_._3_._peg_._502) or 1051661_._3_._peg_._790

4. Methylthioadenosine methylthioribohydrolase, EC 3.2.2.16, 3.2.2.9
   H2O + 5-Methylthioadenosine ⇌ Adenine + 5-Methylthio-D-ribose  (cytosol)
   Genes: 1051661_._3_._peg_._1233 and 1051661_._3_._peg_._1233

5. S-Adenosyl-L-homocysteine homocysteinylribohydrolase, EC 3.2.2.9
   H2O + S-Adenosyl-homocysteine ⇌ Adenine + S-Ribosylhomocysteine  (cytosol)
   Genes: 1051661_._3_._peg_._1233 and 1051661_._3_._peg_._1233

6. 5-Methyltetrahydropteroyltri-L-glutamate:L-homocysteine S-methyltransferase, EC 2.1.1.14
   Homocysteine + 5-Methyltetrahydropteroyltri-L-glutamate ⇌ L-Methionine + Tetrahydropteroyltri-L-glutamate  (cytosol)
   Genes: 1051661_._3_._peg_._525

7. ATP:L-methionine S-adenosyltransferase, EC 2.5.1.6
   H2O + ATP + L-Methionine → Phosphate + PPi + S-Adenosyl-L-methionine + H+  (cytosol)
   Genes: 1051661_._3_._peg_._773

8. 3-Mercaptolactate:NAD+ oxidoreductase, EC 1.1.1.27
   NAD + 3-Mercaptolactate ⇌ NADH + H+ + Mercaptopyruvate  (cytosol)
   Genes: 1051661_._3_._peg_._1256 or 1051661_._3_._peg_._2445 or 1051661_._3_._peg_._2504 or 1051661_._3_._peg_._537

9. Succinyl-CoA:L-homoserine O-succinyltransferase, EC 2.3.1.46
   Succinyl-CoA + L-Homoserine → CoA + O-Succinyl-L-homoserine  (cytosol)
   Genes: 1051661_._3_._peg_._498

Genes: 1051661_._3_._peg_._2793, 1051661_._3_._peg_._1233, 1051661_._3_._peg_._499, 1051661_._3_._peg_._525, 1051661_._3_._peg_._2792, 1051661_._3_._peg_._502, 1051661_._3_._peg_._790, 1051661_._3_._peg_._773, 1051661_._3_._peg_._1256, 1051661_._3_._peg_._2445, 1051661_._3_._peg_._2504, 1051661_._3_._peg_._537, 1051661_._3_._peg_._498

Subsystem: Cysteine and methionine metabolism